KBase model GCF_000982715.1: Transport, Inner Membrane
Organism: Rhodococcus aetherivorans
36 reactions and 42 genes.
The model file names no subsystems; reactions are grouped by the subsystem or pathway that their identifiers have in BiGG, VMH, KEGG or MetaCyc, so a group may be only a fragment of its pathway.

reaction | equation | compartment | EC | gene rule | PMID
Urea transport via facilitate diffusion | Urea [extracellular space] <=> Urea [cytosol] | several | - | AAT18_RS02680 | -
Cob(1)alamin transport via ABC system | H2O [cytosol] + ATP [cytosol] + Cbl [extracellular space] => ADP [cytosol] + Phosphate [cytosol] + H+ [cytosol] + Cbl [cytosol] | several | 3.6.3.33 | AAT18_RS20225 and AAT18_RS20230 | -
D-glucosamine transport via PEP:Pyr PTS | Phosphoenolpyruvate [cytosol] + GLUM [extracellular space] <=> Pyruvate [cytosol] + D-Glucosamine phosphate [cytosol] | several | - | AAT18_RS11970 | -
D-fructose transport via PEP:Pyr PTS | Phosphoenolpyruvate [cytosol] + D-Fructose [extracellular space] <=> Pyruvate [cytosol] + D-fructose-1-phosphate [cytosol] | several | - | AAT18_RS11970 | -
mannitol transport via PEP:Pyr PTS | Phosphoenolpyruvate [cytosol] + D-Mannitol [extracellular space] <=> Pyruvate [cytosol] + D-mannitol-1-phosphate [cytosol] | several | - | AAT18_RS11970 | -
maltose transport via PEP:Pyr PTS | Phosphoenolpyruvate [cytosol] + Maltose [extracellular space] <=> Pyruvate [cytosol] + maltose-6-phosphate [cytosol] | several | - | AAT18_RS11970 | -
sucrose transport via PEP:Pyr PTS | Phosphoenolpyruvate [cytosol] + Sucrose [extracellular space] <=> Pyruvate [cytosol] + 6-Phosphosucrose [cytosol] | several | - | AAT18_RS11970 | -
Galactitol transport via PEP:Pyr PTS | Phosphoenolpyruvate [cytosol] + Dulcose [extracellular space] <=> Pyruvate [cytosol] + Galactitol 1-phosphate [cytosol] | several | - | AAT18_RS11970 | -
N-Acetyl-D-glucosamine transport via PEP:Pyr PTS | Phosphoenolpyruvate [cytosol] + N-Acetyl-D-glucosamine [extracellular space] <=> Pyruvate [cytosol] + N-Acetyl-D-glucosamine 6-phosphate [cytosol] | several | - | AAT18_RS11970 | -
arbutin transport via PEP:Pyr PTS | Phosphoenolpyruvate [cytosol] + Ursin [extracellular space] <=> Pyruvate [cytosol] + Arbutin-6P [cytosol] | several | - | AAT18_RS11970 | -
D-sorbitol transport via PEP:Pyr PTS | Phosphoenolpyruvate [cytosol] + Sorbitol [extracellular space] <=> Pyruvate [cytosol] + Sorbitol 6-phosphate [cytosol] | several | - | AAT18_RS11970 | -
D-mannose transport via PEP:Pyr PTS | Phosphoenolpyruvate [cytosol] + D-Mannose [extracellular space] <=> Pyruvate [cytosol] + D-mannose-6-phosphate [cytosol] | several | - | AAT18_RS11970 | -
D-glucose transport via PEP:Pyr PTS | D-Glucose [extracellular space] + Phosphoenolpyruvate [cytosol] <=> Pyruvate [cytosol] + D-glucose-6-phosphate [cytosol] | several | - | AAT18_RS11970 | -
trehalose transport via PEP:Pyr PTS | Phosphoenolpyruvate [cytosol] + TRHL [extracellular space] <=> Pyruvate [cytosol] + Trehalose 6-phosphate [cytosol] | several | - | AAT18_RS11970 | -
ATP phosphohydrolase (glycerol-3-phosphate-importing) | H2O [cytosol] + ATP [cytosol] + Glycerol-3-phosphate [extracellular space] => ADP [cytosol] + Phosphate [cytosol] + H+ [cytosol] + Glycerol-3-phosphate [cytosol] | several | 3.6.3.20, 7.6.2.j | AAT18_RS23095 or AAT18_RS23100 or AAT18_RS23105 or AAT18_RS23110 | -
nonpolar-amino-acid-transporting ATPase | H2O [cytosol] + ATP [cytosol] + L-Leucine [extracellular space] => ADP [cytosol] + Phosphate [cytosol] + H+ [cytosol] + L-Leucine [cytosol] | several | 3.6.3.22 | (AAT18_RS21690 and AAT18_RS24795 and AAT18_RS14675 and AAT18_RS19050) or (AAT18_RS24790 and AAT18_RS24815 and AAT18_RS19065 and AAT18_RS14680) or (AAT18_RS19060 and AAT18_RS21680 and AAT18_RS24805) or (AAT18_RS24800 and AAT18_RS21695 and AAT18_RS14670 and AAT18_RS19055) or (AAT18_RS14660 and AAT18_RS19060 and AAT18_RS21685 and AAT18_RS24810) | -
nonpolar-amino-acid-transporting ATPase | H2O [cytosol] + ATP [cytosol] + L-Methionine [extracellular space] => ADP [cytosol] + Phosphate [cytosol] + L-Methionine [cytosol] + H+ [cytosol] | several | 3.6.3.22 | AAT18_RS25795 and AAT18_RS25805 | -
ethanesulfonate transport via ABC system | H2O [cytosol] + ATP [cytosol] + ethanesulfonate [extracellular space] => ADP [cytosol] + Phosphate [cytosol] + H+ [cytosol] + ethanesulfonate [cytosol] | several | - | AAT18_RS25350 and AAT18_RS02065 and AAT18_RS25340 | -
ATP phosphohydrolase (taurine-importing) | H2O [cytosol] + ATP [cytosol] + Taurine [extracellular space] => ADP [cytosol] + Phosphate [cytosol] + H+ [cytosol] + Taurine [cytosol] | several | 3.6.3.36, 3.A.1.17.- | AAT18_RS25350 and AAT18_RS02065 and AAT18_RS25340 | -
D-methionine transport via ABC system | H2O [cytosol] + ATP [cytosol] + D-Methionine [extracellular space] => ADP [cytosol] + Phosphate [cytosol] + H+ [cytosol] + D-Methionine [cytosol] | several | 7.4.2.j | AAT18_RS25795 and AAT18_RS25805 | -
L-arabinose transport via ABC system | H2O [cytosol] + ATP [cytosol] + L-Arabinose [extracellular space] => ADP [cytosol] + Phosphate [cytosol] + H+ [cytosol] + L-Arabinose [cytosol] | several | - | AAT18_RS23560 | -
ATP phosphohydrolase (disaccharide-importing) | H2O [cytosol] + ATP [cytosol] + Amylotriose [extracellular space] => ADP [cytosol] + Phosphate [cytosol] + H+ [cytosol] + Amylotriose [cytosol] | several | 3.6.3.18 | AAT18_RS25975 and AAT18_RS25985 and AAT18_RS23560 and AAT18_RS25980 | -
Maltose-ABC transport | H2O [cytosol] + ATP [cytosol] + Maltose [extracellular space] => ADP [cytosol] + Phosphate [cytosol] + H+ [cytosol] + Maltose [cytosol] | several | 3.6.3.18, 3.6.3.19, 3.A.1.1.- | AAT18_RS23560 or AAT18_RS23560 or (AAT18_RS25975 and AAT18_RS25985 and AAT18_RS25980) | -
Isethionate transport via ABC system | H2O [cytosol] + ATP [cytosol] + Isethionate [extracellular space] => ADP [cytosol] + Phosphate [cytosol] + H+ [cytosol] + Isethionate [cytosol] | several | - | AAT18_RS25350 and AAT18_RS02065 and AAT18_RS25340 | -
butanesulfonate transport via ABC system | H2O [cytosol] + ATP [cytosol] + butanesulfonate [extracellular space] => ADP [cytosol] + Phosphate [cytosol] + H+ [cytosol] + butanesulfonate [cytosol] | several | - | AAT18_RS25350 and AAT18_RS02065 and AAT18_RS25340 | -
Glycine betaine transport via ABC system | H2O [cytosol] + ATP [cytosol] + BET [extracellular space] => ADP [cytosol] + Phosphate [cytosol] + H+ [cytosol] + BET [cytosol] | several | 3.A.1.12.- | AAT18_RS17525 | -
nonpolar-amino-acid-transporting ATPase | H2O [cytosol] + ATP [cytosol] + L-Proline [extracellular space] => ADP [cytosol] + Phosphate [cytosol] + H+ [cytosol] + L-Proline [cytosol] | several | 3.6.3.22 | AAT18_RS17525 | -
manganese transport in via proton symport | Mn2+ [extracellular space] + H+ [extracellular space] => Mn2+ [cytosol] + H+ [cytosol] | several | 2.A.55.-.- | AAT18_RS20665 | -
monosaccharide-transporting ATPase | H2O [cytosol] + ATP [cytosol] + D-Ribose [extracellular space] => ADP [cytosol] + Phosphate [cytosol] + H+ [cytosol] + D-Ribose [cytosol] | several | 3.6.3.17 | AAT18_RS09635 and AAT18_RS09640 | -
sulfoacetate transport via ABC system | H2O [cytosol] + ATP [cytosol] + Sulfoacetate [extracellular space] => ADP [cytosol] + Phosphate [cytosol] + H+ [cytosol] + Sulfoacetate [cytosol] | several | - | AAT18_RS25350 and AAT18_RS02065 and AAT18_RS25340 | -
maltohexaose transport via ABC system | H2O [cytosol] + ATP [cytosol] + Maltohexaose [extracellular space] => ADP [cytosol] + Phosphate [cytosol] + H+ [cytosol] + Maltohexaose [cytosol] | several | - | AAT18_RS25980 or AAT18_RS25975 or AAT18_RS23560 or AAT18_RS25985 | -
nonpolar-amino-acid-transporting ATPase | H2O [cytosol] + ATP [cytosol] + L-Isoleucine [extracellular space] => ADP [cytosol] + Phosphate [cytosol] + H+ [cytosol] + L-Isoleucine [cytosol] | several | 3.6.3.22 | (AAT18_RS21690 and AAT18_RS19050 and AAT18_RS14675 and AAT18_RS24795) or (AAT18_RS24790 and AAT18_RS19065 and AAT18_RS14680 and AAT18_RS24815) or (AAT18_RS19060 and AAT18_RS21680 and AAT18_RS24805) or (AAT18_RS24800 and AAT18_RS21695 and AAT18_RS14670 and AAT18_RS19055) or (AAT18_RS14660 and AAT18_RS19060 and AAT18_RS21685 and AAT18_RS24810) | -
methanesulfonate transport via ABC system | H2O [cytosol] + ATP [cytosol] + methanesulfonate [extracellular space] => ADP [cytosol] + Phosphate [cytosol] + H+ [cytosol] + methanesulfonate [cytosol] | several | - | AAT18_RS25350 and AAT18_RS02065 and AAT18_RS25340 | -
ATP phosphohydrolase (polar-amino-acid-importing) | H2O [cytosol] + ATP [cytosol] + L-Glutamine [extracellular space] => ADP [cytosol] + Phosphate [cytosol] + L-Glutamine [cytosol] + H+ [cytosol] | several | 3.6.3.21, 7.4.2.1 | AAT18_RS07130 and AAT18_RS07125 and AAT18_RS20100 | -
nonpolar-amino-acid-transporting ATPase | H2O [cytosol] + ATP [cytosol] + L-Valine [extracellular space] => ADP [cytosol] + Phosphate [cytosol] + H+ [cytosol] + L-Valine [cytosol] | several | 3.6.3.22 | (AAT18_RS21690 and AAT18_RS24795 and AAT18_RS14675 and AAT18_RS19050) or (AAT18_RS24790 and AAT18_RS24815 and AAT18_RS19065 and AAT18_RS14680) or (AAT18_RS19060 and AAT18_RS21680 and AAT18_RS24805) or (AAT18_RS19055 and AAT18_RS21695 and AAT18_RS14670 and AAT18_RS24800) or (AAT18_RS14660 and AAT18_RS19060 and AAT18_RS21685 and AAT18_RS24810) | -
D-Glucose-ABC transport | H2O [cytosol] + ATP [cytosol] + D-Glucose [extracellular space] => ADP [cytosol] + Phosphate [cytosol] + D-Glucose [cytosol] + H+ [cytosol] | several | 7.5.2.- | AAT18_RS23560 | -